# Flagellar assembly - Mannheimia haemolytica M42548
KEGG pathway mhx02040
Organism: Mannheimia haemolytica M42548 (Prokaryotes > Bacteria > other Gammaproteobacteria > Mannheimia)
Genes are placed on KEGG's reference pathway by orthology. The organism may not use every step.
Class: Cellular Processes > Cell motility

[Genes]
* MHH_c01930: HisJ-like histidine ABC transport system - periplasmic binding protein [K02424]
* rpoD (MHH_c09870): RNA polymerase sigma 70 factor RpoD [K03086]
